One subsystem of blankName (saracardoso/Metabolic_Models), a genome-scale metabolic model of Homo sapiens: 84 reactions and 69 genes.

- dolichyl-phosphate-D-mannose + G00006 => dolichyl-phosphate + G10595 + H+ in the endoplasmic reticulum. MAR07274 (EC 2.4.1.258), encoded by ALG3. KEGG R06258; MetaNetX MNXR110092.
- dolichyl-phosphate + H2O => dolichol + Pi in the endoplasmic reticulum. MAR07261 (EC 2.4.1.256), encoded by ALG10. KEGG R04861; MetaNetX MNXR109172, MNXR97724. Closed in the default model.
- dolichol [endoplasmic reticulum] => dolichol [cytosol]. Dolichol Diffusion, Human (Uterus) (EC 3.6.1.43), no gene assigned. MetaNetX MNXR97704. Closed in the default model.
- CTP + dolichol => CDP + dolichyl-phosphate + H+ in the cytosol. MAR07263 (EC 2.7.1.108), encoded by DOLK. KEGG R01018; MetaNetX MNXR106791. Closed in the default model.
- dolichyl-phosphate + UDP-N-acetylglucosamine => N-acetyl-D-glucosaminyldiphosphodolichol + UMP in the cytosol. MAR07264 (EC 2.7.8.15), encoded by DPAGT1. KEGG R05969; MetaNetX MNXR106786.
- N-acetyl-D-glucosaminyldiphosphodolichol + UDP-N-acetylglucosamine => H+ + N,N-chitobiosyldiphosphodolichol + UDP in the cytosol. MAR07265 (EC 2.4.1.141), encoded by ALG13 or ALG14. KEGG R05970; MetaNetX MNXR100208.
- GDP-mannose + N,N-chitobiosyldiphosphodolichol => beta-D-mannosyldiacetylchitobiosyldiphosphodolichol + GDP + H+ in the cytosol. MAR07266 (EC 2.4.1.142), encoded by ALG1. KEGG R05972; MetaNetX MNXR108930.
- beta-D-mannosyldiacetylchitobiosyldiphosphodolichol + GDP-mannose => alpha-D-mannosyl-beta-D-mannosyl-diacetylchitobiosyldiphosphodolichol + GDP + H+ in the cytosol. MAR07267 (EC 2.4.1.132), encoded by ALG2. KEGG R05002; MetaNetX MNXR109280.
- alpha-D-mannosyl-beta-D-mannosyl-diacetylchitobiosyldiphosphodolichol + GDP-mannose => G00005 + GDP + H+ in the cytosol. MAR07268 (EC 2.4.1.257), encoded by ALG2. KEGG R06238; MetaNetX MNXR110084.
- G00005 + GDP-mannose => G10526 + GDP + H+ in the cytosol. MAR07269 (EC 2.4.1.131), encoded by ALG11. KEGG R06127; MetaNetX MNXR110030.
- G10526 + GDP-mannose => G00006 + GDP + H+ in the cytosol. MAR07270 (EC 2.4.1.131), encoded by ALG11. KEGG R06128; MetaNetX MNXR110031.
- dolichyl-phosphate + GDP-mannose => dolichyl-phosphate-D-mannose + GDP in the cytosol. MAR07271 (EC 2.4.1.83), encoded by (DPM1 and DPM2 and DPM3) or ALG12. KEGG R01009; MetaNetX MNXR106788.
- dolichyl-phosphate + UDP-glucose => UDP + dolichyl-D-glucosyl-phosphate in the cytosol. UDPglucose:Dolichyl-Phosphate Beta-D-Glucosyltransferase (Liver) (EC 2.4.1.117), encoded by ALG5. PMID 8280060. MetaNetX MNXR105050.
- dolichyl-D-glucosyl-phosphate [cytosol] => dolichyl-D-glucosyl-phosphate [endoplasmic reticulum]. Dolichyl Beta-D-Glucosyl Phosphate Flippase (Liver), no gene assigned. PMID 12137737. MetaNetX MNXR97697.
- dolichyl-D-glucosyl-phosphate + G00007 => dolichyl-phosphate + G10598 + H+ in the endoplasmic reticulum. MAR07279 (EC 2.4.1.267), encoded by ALG6. KEGG R06262; MetaNetX MNXR110096.
- dolichyl-phosphate + UDP-glucose => dolichyl-D-glucosyl-phosphate + UDP in the endoplasmic reticulum. MAR07278 (EC 2.4.1.117), encoded by ALG5. KEGG R01005; MetaNetX MNXR106784.
- dolichyl-D-glucosyl-phosphate + G10598 => dolichyl-phosphate + G10599 + H+ in the endoplasmic reticulum. MAR07280 (EC 2.4.1.265), encoded by ALG8. KEGG R06263; MetaNetX MNXR110097.
- dolichyl-D-glucosyl-phosphate + G10599 => (Glc)3 (GlcNAc)2 (Man)9 (PP-Dol)1 + dolichyl-phosphate + H+ in the endoplasmic reticulum. MAR07281 (EC 2.4.1.256), encoded by ALG10 or ALG10B or ALG8. KEGG R06264; MetaNetX MNXR110098.
- (Glc)3 (GlcNAc)2 (Man)9 (PP-Dol)1 + [protein]-L-asparagine => (alpha-D-Glucosyl)3-(alpha-D-mannosyl)8-beta-D-mannosyl-diacetylchitobiosyl-L-asparagine (protein) + dolichyl-diphosphate + H+ in the endoplasmic reticulum. MAR07285 (EC 2.4.99.18), encoded by (RPN2 and DAD1 and STT3A and RPN1 and DDOST) or (TUSC3 and RPN2 and DAD1 and STT3B and RPN1 and DDOST). MetaNetX MNXR97691.
- (alpha-D-Glucosyl)3-(alpha-D-mannosyl)8-beta-D-mannosyl-diacetylchitobiosyl-L-asparagine (protein) + H2O => (alpha-D-Glucosyl)2-(alpha-D-mannosyl)8-beta-D-mannosyl-diacetylchitobiosyl-L-asparagine (protein) + glucose in the endoplasmic reticulum. MAR07286 (EC 3.2.1.106), encoded by MOGS. MetaNetX MNXR101502.
- (alpha-D-Glucosyl)2-(alpha-D-mannosyl)8-beta-D-mannosyl-diacetylchitobiosyl-L-asparagine (protein) + H2O => (alpha-D-Glucosyl)-(alpha-D-mannosyl)8-beta-D-mannosyl-diacetylchitobiosyl-L-asparagine (protein) + glucose in the endoplasmic reticulum. MAR07287 (EC 3.2.1.84), encoded by GANAB. MetaNetX MNXR101506.
- (alpha-D-Glucosyl)-(alpha-D-mannosyl)8-beta-D-mannosyl-diacetylchitobiosyl-L-asparagine (protein) + H2O => glucosyl-(alpha-D-mannosyl)7-beta-D-mannosyl-diacetylchitobiosyl-L-asparagine, isoform C (protein) + mannose in the endoplasmic reticulum. MAR07288, no gene assigned. MetaNetX MNXR101381.
- glucosyl-(alpha-D-mannosyl)7-beta-D-mannosyl-diacetylchitobiosyl-L-asparagine, isoform C (protein) + H2O => glucosyl-(alpha-D-mannosyl)6-beta-D-mannosyl-diacetylchitobiosyl-L-asparagine (protein) + mannose in the endoplasmic reticulum. MAR07291 (EC 3.2.1.113), encoded by MAN1A1 or MAN1C1 or MAN1B1 or MAN1A2. MetaNetX MNXR101378.
- (alpha-D-Glucosyl)-(alpha-D-mannosyl)8-beta-D-mannosyl-diacetylchitobiosyl-L-asparagine (protein) + H2O => glucosyl-(alpha-D-mannosyl)7-beta-D-mannosyl-diacetylchitobiosyl-L-asparagine, isoform B (protein) + mannose in the endoplasmic reticulum. MAR07289 (EC 3.2.1.113), encoded by MAN1A1 or MAN1C1 or MAN1B1 or MAN1A2. MetaNetX MNXR101379.
- glucosyl-(alpha-D-mannosyl)7-beta-D-mannosyl-diacetylchitobiosyl-L-asparagine, isoform B (protein) + H2O => glucosyl-(alpha-D-mannosyl)6-beta-D-mannosyl-diacetylchitobiosyl-L-asparagine (protein) + mannose in the endoplasmic reticulum. MAR07292, no gene assigned. MetaNetX MNXR101380. Closed in the default model.
- (alpha-D-Glucosyl)-(alpha-D-mannosyl)8-beta-D-mannosyl-diacetylchitobiosyl-L-asparagine (protein) + H2O => (alpha-D-mannosyl)8-beta-D-mannosyl-diacetylchitobiosyl-L-asparagine (protein) + glucose in the endoplasmic reticulum. MAR07290, no gene assigned. MetaNetX MNXR101511.
- (alpha-D-mannosyl)8-beta-D-mannosyl-diacetylchitobiosyl-L-asparagine (protein) + H2O => (alpha-D-mannosyl)7-beta-D-mannosyl-diacetylchitobiosyl-L-asparagine, isoform B (protein) + mannose in the endoplasmic reticulum. MAR07293 (EC 3.2.1.113), encoded by MAN1A1 or MAN1C1 or MAN1B1 or MAN1A2. MetaNetX MNXR101652.
- dolichyl-diphosphate + H2O => dolichyl-phosphate + H+ + Pi in the endoplasmic reticulum. MAR08691, encoded by DOLPP1. KEGG R01004; MetaNetX MNXR106783.
- dolichyl-D-glucosyl-phosphate + H2O => dolichyl-phosphate + glucose + H+ in the endoplasmic reticulum. MAR08692, no gene assigned. MetaNetX MNXR97703. Closed in the default model.
- dolichyl-phosphate-D-mannose + G10595 => dolichyl-phosphate + G10596 + H+ in the endoplasmic reticulum. MAR07275 (EC 2.4.1.259), encoded by (DPM1 and DPM2 and DPM3) or ALG9. KEGG R06259; MetaNetX MNXR110093.
- dolichyl-phosphate-D-mannose + G10596 => dolichyl-phosphate + G10597 + H+ in the endoplasmic reticulum. MAR07276 (EC 2.4.1.260), encoded by ALG12 or ALG3. KEGG R06260; MetaNetX MNXR110094.
- dolichyl-phosphate-D-mannose + G10597 => dolichyl-phosphate + G00007 + H+ in the endoplasmic reticulum. MAR07277 (EC 2.4.1.261), encoded by ALG9. KEGG R06261; MetaNetX MNXR110095.
- (alpha-D-Glucosyl)3-(alpha-D-mannosyl)8-beta-D-mannosyl-diacetylchitobiosyl-L-asparagine (protein) + 4 H2O => (alpha-D-mannosyl)7-beta-D-mannosyl-diacetylchitobiosyl-L-asparagine, isoform A (protein) + 3 glucose + mannose in the Golgi apparatus. MAR07301, no gene assigned. MetaNetX MNXR97928. Closed in the default model.
- (alpha-D-mannosyl)7-beta-D-mannosyl-diacetylchitobiosyl-L-asparagine, isoform A (protein) + H2O => (alpha-D-mannosyl)6-beta-D-mannosyl-diacetylchitobiosyl-L-asparagine (protein) (A) + mannose in the Golgi apparatus. MAR07310 (EC 3.2.1.113), encoded by MAN1A1 or MAN1C1 or MAN1B1 or MAN1A2. MetaNetX MNXR101646.
- (alpha-D-mannosyl)6-beta-D-mannosyl-diacetylchitobiosyl-L-asparagine (protein) (A) + H2O => (alpha-D-mannosyl)5-beta-D-mannosyl-diacetylchitobiosyl-L-asparagine (protein) (C) + mannose in the Golgi apparatus. MAR07315 (EC 3.2.1.113), encoded by MAN1A1 or MAN1C1 or MAN1B1 or MAN1A2. MetaNetX MNXR101644.
- (alpha-D-mannosyl)5-beta-D-mannosyl-diacetylchitobiosyl-L-asparagine (protein) (C) + H2O => (alpha-D-mannosyl)4-beta-D-mannosyl-diacetylchitobiosyl-L-asparagine (protein) + mannose in the Golgi apparatus. MAR07320 (EC 3.2.1.113), encoded by MAN1A1 or MAN1C1 or MAN1B1 or MAN1A2. MetaNetX MNXR101638.
- (alpha-D-mannosyl)4-beta-D-mannosyl-diacetylchitobiosyl-L-asparagine (protein) + UDP-N-acetylglucosamine => H+ + nm4masn + UDP in the Golgi apparatus. MAR07323 (EC 2.4.1.101), encoded by MGAT1. MetaNetX MNXR101288.
- 2 H2O + nm4masn => 2 mannose + nm2masn in the Golgi apparatus. MAR07324 (EC 3.2.1.114), encoded by MAN2A1 or MAN2A2. MetaNetX MNXR101283.
- nm2masn + UDP-N-acetylglucosamine => H+ + n2m2masn + UDP in the Golgi apparatus. MAR07325 (EC 2.4.1.143), encoded by MGAT2. MetaNetX MNXR101310.
- n2m2masn + UDP-N-acetylglucosamine => H+ + n2m2nmasn + UDP in the Golgi apparatus. MAR07326 (EC 2.4.1.144), encoded by MGAT3. KEGG R05986; MetaNetX MNXR101293, MNXR109977.
- n2m2masn + UDP-N-acetylglucosamine => G00020 + H+ + UDP in the Golgi apparatus. MAR07327 (EC 2.4.1.145), encoded by MGAT4A or MGAT4B or MGAT4C. KEGG R05987; MetaNetX MNXR109978.
- G00020 + UDP-N-acetylglucosamine => G00021 + H+ + UDP in the Golgi apparatus. MAR07328 (EC 2.4.1.155), encoded by MGAT5. KEGG R05991; MetaNetX MNXR109982.
- G00021 + UDP-N-acetylglucosamine => G00022 + H+ + UDP in the Golgi apparatus. MAR07329 (EC 2.4.1.201), encoded by MGAT4C. PMID 10570912. KEGG R05992; MetaNetX MNXR109983.
- GDP-L-fucose + n2m2masn => fn2m2masn + GDP + H+ in the Golgi apparatus. MAR07332 (EC 2.4.1.68), encoded by FUT8. MetaNetX MNXR99085.
- fn2m2masn + 2 UDP-galactose => 2 H+ + l2fn2m2masn + 2 UDP in the Golgi apparatus. MAR07333 (EC 2.4.1.38), encoded by B4GALT1 or B4GALT2 or B4GALT5 or B4GALT3. MetaNetX MNXR99822.
- 2 CMP-N-acetylneuraminate + l2fn2m2masn => 2 CMP + 2 H+ + PA6 in the Golgi apparatus. MAR07334 (EC 2.4.99.1), encoded by ST6GAL1 or ST6GAL2. MetaNetX MNXR104148.
- n2m2masn + UDP-N-acetylglucosamine => H+ + n3m2masn + UDP in the Golgi apparatus. MAR08693 (EC 2.4.1.145), encoded by MGAT4A or MGAT4B or MGAT4C. MetaNetX MNXR101292.
- n3m2masn + UDP-N-acetylglucosamine => H+ + n4m2masn + UDP in the Golgi apparatus. MAR08694 (EC 2.4.1.155), encoded by MGAT5. MetaNetX MNXR101308.
- n4m2masn + UDP-N-acetylglucosamine => H+ + n5m2masn + UDP in the Golgi apparatus. MAR08695, no gene assigned. MetaNetX MNXR101304.
- (alpha-D-mannosyl)7-beta-D-mannosyl-diacetylchitobiosyl-L-asparagine, isoform A (protein) + H2O => (alpha-D-mannosyl)6-beta-D-mannosyl-diacetylchitobiosyl-L-asparagine (protein) (C) + mannose in the Golgi apparatus. MAR07313 (EC 3.2.1.113), encoded by MAN1A1 or MAN1C1 or MAN1B1 or MAN1A2. MetaNetX MNXR101649.
- (alpha-D-mannosyl)6-beta-D-mannosyl-diacetylchitobiosyl-L-asparagine (protein) (C) + H2O => (alpha-D-mannosyl)5-beta-D-mannosyl-diacetylchitobiosyl-L-asparagine (protein) (C) + mannose in the Golgi apparatus. MAR07319 (EC 3.2.1.113), encoded by MAN1A1 or MAN1C1 or MAN1B1 or MAN1A2. MetaNetX MNXR101645.
- (alpha-D-Glucosyl)2-(alpha-D-mannosyl)8-beta-D-mannosyl-diacetylchitobiosyl-L-asparagine (protein) + 3 H2O => (alpha-D-mannosyl)7-beta-D-mannosyl-diacetylchitobiosyl-L-asparagine, isoform A (protein) + 2 glucose + mannose in the Golgi apparatus. MAR07302, no gene assigned. MetaNetX MNXR97927. Closed in the default model.
- (alpha-D-Glucosyl)-(alpha-D-mannosyl)8-beta-D-mannosyl-diacetylchitobiosyl-L-asparagine (protein) + 2 H2O => (alpha-D-mannosyl)7-beta-D-mannosyl-diacetylchitobiosyl-L-asparagine, isoform A (protein) + glucose + mannose in the Golgi apparatus. MAR07303, no gene assigned. MetaNetX MNXR97926. Closed in the default model.
- glucosyl-(alpha-D-mannosyl)7-beta-D-mannosyl-diacetylchitobiosyl-L-asparagine, isoform C (protein) + 2 H2O => (alpha-D-mannosyl)6-beta-D-mannosyl-diacetylchitobiosyl-L-asparagine (protein) (C) + glucose + mannose in the Golgi apparatus. MAR07304, no gene assigned. MetaNetX MNXR97929. Closed in the default model.
- glucosyl-(alpha-D-mannosyl)7-beta-D-mannosyl-diacetylchitobiosyl-L-asparagine, isoform B (protein) + 2 H2O => (alpha-D-mannosyl)6-beta-D-mannosyl-diacetylchitobiosyl-L-asparagine (protein) (B2) + glucose + mannose in the Golgi apparatus. MAR07305, no gene assigned. MetaNetX MNXR97930.
- (alpha-D-mannosyl)6-beta-D-mannosyl-diacetylchitobiosyl-L-asparagine (protein) (B2) + H2O => (alpha-D-mannosyl)5-beta-D-mannosyl-diacetylchitobiosyl-L-asparagine (protein) (B1) + mannose in the Golgi apparatus. MAR07317 (EC 3.2.1.113), encoded by MAN1A1 or MAN1C1 or MAN1B1 or MAN1A2. MetaNetX MNXR101642.
- (alpha-D-mannosyl)5-beta-D-mannosyl-diacetylchitobiosyl-L-asparagine (protein) (B1) + H2O => (alpha-D-mannosyl)4-beta-D-mannosyl-diacetylchitobiosyl-L-asparagine (protein) + mannose in the Golgi apparatus. MAR07321 (EC 3.2.1.113), encoded by MAN1A1 or MAN1C1 or MAN1B1 or MAN1A2. MetaNetX MNXR101639.
- (alpha-D-mannosyl)6-beta-D-mannosyl-diacetylchitobiosyl-L-asparagine (protein) (B2) + H2O => (alpha-D-mannosyl)5-beta-D-mannosyl-diacetylchitobiosyl-L-asparagine (protein) (B2) + mannose in the Golgi apparatus. MAR07318 (EC 3.2.1.113), encoded by MAN1A1 or MAN1C1 or MAN1B1 or MAN1A2. MetaNetX MNXR101643.
- (alpha-D-mannosyl)5-beta-D-mannosyl-diacetylchitobiosyl-L-asparagine (protein) (B2) + H2O => (alpha-D-mannosyl)4-beta-D-mannosyl-diacetylchitobiosyl-L-asparagine (protein) + mannose in the Golgi apparatus. MAR07322 (EC 3.2.1.113), encoded by MAN1A1 or MAN1C1 or MAN1B1 or MAN1A2. MetaNetX MNXR101640.
- glucosyl-(alpha-D-mannosyl)6-beta-D-mannosyl-diacetylchitobiosyl-L-asparagine (protein) + 2 H2O => (alpha-D-mannosyl)5-beta-D-mannosyl-diacetylchitobiosyl-L-asparagine (protein) (B1) + glucose + mannose in the Golgi apparatus. MAR07306, no gene assigned. MetaNetX MNXR97931.
- (alpha-D-mannosyl)8-beta-D-mannosyl-diacetylchitobiosyl-L-asparagine (protein) + H2O => (alpha-D-mannosyl)7-beta-D-mannosyl-diacetylchitobiosyl-L-asparagine, isoform A (protein) + mannose in the Golgi apparatus. MAR07308 (EC 3.2.1.113), encoded by MAN1A1 or MAN1C1 or MAN1B1 or MAN1A2. MetaNetX MNXR101651.
- (alpha-D-mannosyl)8-beta-D-mannosyl-diacetylchitobiosyl-L-asparagine (protein) + H2O => (alpha-D-mannosyl)7-beta-D-mannosyl-diacetylchitobiosyl-L-asparagine, isoform C (protein) + mannose in the Golgi apparatus. MAR07309 (EC 3.2.1.113), encoded by MAN1A1 or MAN1C1 or MAN1B1 or MAN1A2. MetaNetX MNXR101653.
- (alpha-D-mannosyl)7-beta-D-mannosyl-diacetylchitobiosyl-L-asparagine, isoform C (protein) + H2O => (alpha-D-mannosyl)6-beta-D-mannosyl-diacetylchitobiosyl-L-asparagine (protein) (C) + mannose in the Golgi apparatus. MAR07314 (EC 3.2.1.113), encoded by MAN1A1 or MAN1C1 or MAN1B1 or MAN1A2. MetaNetX MNXR101650.
- (alpha-D-mannosyl)7-beta-D-mannosyl-diacetylchitobiosyl-L-asparagine, isoform B (protein) + H2O => (alpha-D-mannosyl)6-beta-D-mannosyl-diacetylchitobiosyl-L-asparagine (protein) (B1) + mannose in the Golgi apparatus. MAR07311 (EC 3.2.1.113), encoded by MAN1A1 or MAN1C1 or MAN1B1 or MAN1A2. MetaNetX MNXR101647.
- (alpha-D-mannosyl)6-beta-D-mannosyl-diacetylchitobiosyl-L-asparagine (protein) (B1) + H2O => (alpha-D-mannosyl)5-beta-D-mannosyl-diacetylchitobiosyl-L-asparagine (protein) (B1) + mannose in the Golgi apparatus. MAR07316 (EC 3.2.1.113), encoded by MAN1A1 or MAN1C1 or MAN1B1 or MAN1A2. MetaNetX MNXR101641.
- (alpha-D-mannosyl)7-beta-D-mannosyl-diacetylchitobiosyl-L-asparagine, isoform B (protein) + H2O => (alpha-D-mannosyl)6-beta-D-mannosyl-diacetylchitobiosyl-L-asparagine (protein) (B2) + mannose in the Golgi apparatus. MAR07312 (EC 3.2.1.113), encoded by MAN1A1 or MAN1C1 or MAN1B1 or MAN1A2. MetaNetX MNXR101648.
- H2O + PA6 => 6-deoxy-L-galactose + de-Fuc form of PA6 in the extracellular. MAR07580 (EC 3.2.1.51), encoded by FUCA2 or FUCA1. MetaNetX MNXR99684.
- H2O + PA6 => 6-deoxy-L-galactose + de-Fuc form of PA6 in the lysosome. MAR07582 (EC 3.2.1.51), encoded by FUCA2 or FUCA1. MetaNetX MNXR99684.
- de-Fuc form of PA6 + H2O => [protein]-L-asparagine + de-Fuc form of PA6 (wo peptide linkage) in the lysosome. MAR07574 (EC 3.5.1.26), encoded by AGA. MetaNetX MNXR100045.
- de-Fuc form of PA6 (wo peptide linkage) + H2O => de-Fuc, GlcNAc removed PA6 (wo peptide linkage) + N-acetylglucosamine in the lysosome. MAR07575 (EC 3.2.1.96), encoded by ENGASE. MetaNetX MNXR97919.
- de-Fuc, GlcNAc removed PA6 (wo peptide linkage) + 2 H2O => l2n2m2mn + 2 N-acetylneuraminate in the lysosome. MAR07576 (EC 3.4.16.5, 3.2.1.18, 3.2.1.23), encoded by CTSA or NEU2 or NEU3 or GLB1 or NEU4 or NEU1. MetaNetX MNXR104385.
- 2 H2O + l2n2m2mn => 2 galactose + n2m2mn in the lysosome. MAR07577 (EC 3.1.6.4, 3.2.1.18, 3.2.1.23, 3.4.16.5), encoded by CTSA and GALNS and GLB1 and NEU1. MetaNetX MNXR99944.
- 2 H2O + n2m2mn => (alpha-D-mannosyl)2-beta-D-mannosyl-N-acetylglucosamine + 2 N-acetylglucosamine in the lysosome. MAR07578 (EC 3.2.1.52), encoded by HEXB or HEXD or HEXA. MetaNetX MNXR95629.
- (alpha-D-mannosyl)2-beta-D-mannosyl-N-acetylglucosamine + 2 H2O => beta-1,4-mannose-N-acetylglucosamine + 2 mannose in the lysosome. MAR07428 (EC 3.2.1.24), encoded by MAN2B2 or MAN2B1 or MAN2C1. MetaNetX MNXR96148.
- beta-1,4-mannose-N-acetylglucosamine + H2O => mannose + N-acetylglucosamine in the lysosome. MAR07429 (EC 3.2.1.25), encoded by MANBA. MetaNetX MNXR96372.
- H2O + n2m2nmasn => [protein]-L-asparagine + n2m2nm in the lysosome. MAR07585 (EC 3.5.1.26), encoded by AGA. MetaNetX MNXR100043.
- H2O + n2m2nm => n2m2nmn + N-acetylglucosamine in the lysosome. MAR07586, encoded by ENGASE. MetaNetX MNXR97920.
- 3 H2O + n2m2nmn => (alpha-D-mannosyl)2-beta-D-mannosyl-N-acetylglucosamine + 3 N-acetylglucosamine in the lysosome. MAR07587 (EC 3.2.1.52), encoded by HEXB or HEXD or HEXA. MetaNetX MNXR95627.
- PPi + trans,trans,cis-geranyl-geranyl-pp <=> dimethylallyl-PP + farnesyl-PP in the cytosol. MAR01532 (EC 2.5.1.10), encoded by GGPS1 or FDPS. PMID 9741684, 9054372. MetaNetX MNXR103887.
- farnesyl-PP + isopentenyl-pPP => PPi + trans,trans,cis-geranyl-geranyl-pp in the cytosol. Farnesyltranstransferase (Trans, Trans, Cis-Geranylgeranyl Diphosphate-Generating) (EC 6.3.2.17), no gene assigned. MetaNetX MNXR99666.
- 16 isopentenyl-pPP + trans,trans,cis-geranyl-geranyl-pp => dehydrodolichol-diphosphate + 16 PPi in the cytosol. MAR07254 (EC 2.5.1.87), encoded by DHDDS. KEGG R05556; MetaNetX MNXR100138, MNXR109678.
- dehydrodolichol-diphosphate + H2O => dehydrodolichol-phosphate + H+ + Pi in the cytosol. MAR07258, no gene assigned. MetaNetX MNXR97229.
- dehydrodolichol-phosphate + H2O => dehydrodolichol + Pi in the cytosol. MAR07259, no gene assigned. MetaNetX MNXR97232.
- dehydrodolichol + H+ + NADPH => dolichol + NADP+ in the cytosol. MAR07260, no gene assigned. MetaNetX MNXR97235.

Genes: GGPS1, FDPS, DHDDS, ALG10, DOLK, DPAGT1, ALG13, ALG14, ALG1, ALG2, ALG11, DPM1, DPM2, DPM3, ALG12, ALG3, ALG9, ALG5, ALG6, ALG8, ALG10B, RPN2, DAD1, STT3A, RPN1, DDOST, TUSC3, STT3B, MOGS, GANAB, MAN1A1, MAN1C1, MAN1B1, MAN1A2, MGAT1, MAN2A1, MAN2A2, MGAT2, MGAT3, MGAT4A, MGAT4B, MGAT4C, MGAT5, FUT8, B4GALT1, B4GALT2, B4GALT5, B4GALT3, ST6GAL1, ST6GAL2, MAN2B2, MAN2B1, MAN2C1, MANBA, AGA, ENGASE, CTSA, NEU2, NEU3, GLB1, NEU4, NEU1, GALNS, HEXB, HEXD, HEXA, FUCA2, FUCA1, DOLPP1

Subsystem: N-glycan metabolism